Glycolysis / Gluconeogenesis in Chlamydia trachomatis E/SW3
Subsystem of Path2Models BMID000000142535, a genome-scale metabolic model of Chlamydia trachomatis E/SW3. It holds 27 reactions and 32 genes.
The model assigns no subsystems; reactions are grouped by the KEGG pathway of their KEGG reaction, so a group may be only a fragment of its pathway. Arrows are two-way because the pipeline did not curate directions.

reaction | equation | compartment | EC | gene rule | PMID
MNXR2184_i: D-fructose-1,6-bisphosphate D-glyceraldehyde-3-phosphate-lyase (glycerone-phosphate-forming) | D-fructofuranose 1,6-bisphosphate(4-) ⇌ D-glyceraldehyde 3-phosphate + glycerone phosphate | intracellular | 4.1.2.13 | ESW3_2161 or MetaCyc_GJU4_226_MONOMER | -
MNXR2549_i: D-glyceraldehyde-3-phosphate:NAD+ oxidoreductase (phosphorylating) | H(+) + NADH(2-) + 3-phosphonato-D-glyceroyl phosphate(4-) ⇌ D-glyceraldehyde 3-phosphate + NAD(+) + phosphate | intracellular | 1.2.1.12, 1.2.1.13, 1.2.1.59 | ESW3_5151 | -
MNXR5115_i: D-glyceraldehyde-3-phosphate aldose-ketose-isomerase | glycerone phosphate ⇌ D-glyceraldehyde 3-phosphate | intracellular | 5.3.1.1 | ESW3_3311 or MetaCyc_GJU4_346_MONOMER | -
MNXR2550_i: D-glyceraldehyde-3-phosphate:NADP+ oxidoreductase (phosphorylating) | H(+) + 3-phosphonato-D-glyceroyl phosphate(4-) + NADPH ⇌ NADP(+) + D-glyceraldehyde 3-phosphate + phosphate | intracellular | 1.2.1.13, 1.2.1.59 | ESW3_5151 or MetaCyc_GJU4_536_MONOMER | -
MNXR6972_i: D-glyceraldehyde 3-phosphate:NADP+ oxidoreductase | H2O + NADP(+) + D-glyceraldehyde 3-phosphate ⇌ 2 H(+) + 3-phospho-D-glycerate + NADPH | intracellular | 1.2.1.9 | MetaCyc_GJU4_536_MONOMER | -
MNXR4195_i: 2-Phospho-D-glycerate 2,3-phosphomutase | 3-phospho-D-glycerate ⇌ 2-phospho-D-glycerate | intracellular | 5.4.2.1, 5.4.2.4 | ESW3_7341 or MetaCyc_GJU4_763_MONOMER | -
MNXR1898_i: 2-phospho-D-glycerate hydro-lyase (phosphoenolpyruvate-forming) | H2O + phosphoenolpyruvate ⇌ 2-phospho-D-glycerate | intracellular | 4.2.1.11 | ESW3_5971 or MetaCyc_GJU4_618_MONOMER | -
MNXR4189_i: ATP:3-phospho-D-glycerate 1-phosphotransferase | 3-phosphonato-D-glyceroyl phosphate(4-) + ADP ⇌ 3-phospho-D-glycerate + ATP | intracellular | 2.7.2.3 | ESW3_7051 or MetaCyc_GJU4_733_MONOMER | -
MNXR60456_i: enzyme N6-(dihydrolipoyl)lysine:NAD+ oxidoreductase | H(+) + NADH(2-) + Enzyme N6-(lipoyl)lysine ⇌ dihydrolipoylprotein + NAD(+) | intracellular | 1.8.1.4 | ESW3_5671 or ESW3_0551 or ESW3_0561 or ESW3_4061 or ESW3_3451 or ESW3_2471 or ESW3_2481 or ESW3_2491 | -
MNXR15075_i: acetyl-CoA:enzyme N6-(dihydrolipoyl)lysine S-acetyltransferase | dihydrolipoylprotein + acetyl-CoA(4-) ⇌ CoA + [Dihydrolipoyllysine-residue acetyltransferase] S-acetyldihydrolipoyllysine | intracellular | 2.3.1.12 | ESW3_2491 or ESW3_2471 or ESW3_2481 or ESW3_5671 | -
MNXR59470_i: R03270 | H(+) + [Dihydrolipoyllysine-residue acetyltransferase] S-acetyldihydrolipoyllysine + Thiamine diphosphate ⇌ 2-Hydroxyethyl-ThPP + Enzyme N6-(lipoyl)lysine | intracellular | 1.2.4.1 | ESW3_2471 or ESW3_2481 or ESW3_2491 or ESW3_5671 | -
MNXR59103_i: pyruvate:thiamin diphosphate acetaldehydetransferase (decarboxylating) | H(+) + H(+) + pyruvate + Thiamine diphosphate ⇌ CO(2) + 2-Hydroxyethyl-ThPP | intracellular | 1.2.4.1, 2.2.1.6, 4.1.1.1 | ESW3_2471 or ESW3_2481 or ESW3_2491 or ESW3_5671 or MetaCyc_GJU4_259_MONOMER or MetaCyc_GJU4_260_MONOMER or MetaCyc_GJU4_261_MONOMER | -
MNXR55831_i: GTP:oxaloacetate carboxy-lyase (adding GTP;phosphoenolpyruvate-forming) | H(+) + oxaloacetate + GTP ⇌ CO(2) + GDP(2-) + phosphoenolpyruvate | intracellular | 4.1.1.32 | ESW3_7221 or MetaCyc_GJU4_751_MONOMER | -
MNXR57656_i: ITP:oxaloacetate carboxy-lyase (adding ITP; phosphoenolpyruvate-forming) | H(+) + CO(2) + phosphoenolpyruvate + IDP ⇌ ITP(3-) + oxaloacetate | intracellular | 4.1.1.32, 4.1.1.49 | ESW3_7221 | -
MNXR4383_i: ATP:oxaloacetate carboxy-lyase (transphosphorylating;phosphoenolpyruvate-forming) | CO(2) + ADP + phosphoenolpyruvate ⇌ ATP + oxaloacetate | intracellular | 4.1.1.49 | ESW3_7221 or MetaCyc_GJU4_751_MONOMER | -
MNXR56605_i: pyruvate:ferredoxin 2-oxidoreductase (CoA-acetylating) | H(+) + CO(2) + reduced ferredoxin + acetyl-CoA(4-) ⇌ CoA + oxidized ferredoxin + pyruvate | intracellular | 1.2.7.-, 1.2.7.1 | ESW3_2471 or ESW3_2481 or ESW3_2491 or ESW3_5671 | -
MNXR4545_i: ATP:pyruvate 2-O-phosphotransferase | pyruvate + ATP ⇌ H(+) + ADP + phosphoenolpyruvate | intracellular | 2.7.1.40 | ESW3_3361 or ESW3_5101 or MetaCyc_GJU4_351_MONOMER | -
MNXR3215_i: (S)-Lactate:NAD+ oxidoreductase | H(+) + NADH(2-) + pyruvate ⇌ (S)-lactate + NAD(+) | intracellular | 1.1.1.27 | - | -
MNXR39694_i: ATP:D-fructose-6-phosphate 1-phosphotransferase | H(+) + D-fructofuranose 1,6-bisphosphate(4-) + ADP ⇌ ATP + beta-D-fructofuranose 6-phosphate(2-) | intracellular | 2.7.1.11 | ESW3_2061 | -
MNXR35757_i: alpha-D-Glucose 6-phosphate ketol-isomerase | beta-D-fructofuranose 6-phosphate(2-) ⇌ alpha-D-glucose 6-phosphate(2-) | intracellular | 5.3.1.9 | ESW3_3831 or MetaCyc_GJU4_399_MONOMER | -
MNXR6501_i: alpha-D-Glucose 6-phosphate ketol-isomerase | alpha-D-glucose 6-phosphate(2-) ⇌ beta-D-glucose 6-phosphate(2-) | intracellular | 5.1.3.15, 5.3.1.9 | ESW3_3831 | -
MNXR31472_i: D-glucose-6-phosphate aldose-ketose-isomerase | beta-D-fructofuranose 6-phosphate(2-) ⇌ beta-D-glucose 6-phosphate(2-) | intracellular | 5.3.1.9 | ESW3_3831 or MetaCyc_GJU4_399_MONOMER | -
MNXR5673_i: ATP:beta-D-glucose 6-phosphotransferase | H(+) + beta-D-glucose 6-phosphate(2-) + ADP ⇌ beta-D-glucose + ATP | intracellular | 2.7.1.1, 2.7.1.2 | - | -
MNXR6549_i: D-glucose 1-epimerase | beta-D-glucose ⇌ alpha-D-glucose | intracellular | 5.1.3.3 | - | -
MNXR34277_i: alpha-D-Glucose 1-phosphate 1,6-phosphomutase | alpha-D-glucose 6-phosphate(2-) ⇌ alpha-D-glucose 1-phosphate(2-) | intracellular | 5.4.2.10, 5.4.2.2, 5.4.2.5, 5.4.2.6, 5.4.2.8 | MetaCyc_GJU4_309_MONOMER | -
MNXR39683_i: D-Fructose-1,6-bisphosphate 1-phosphohydrolase | H2O + D-fructofuranose 1,6-bisphosphate(4-) ⇌ beta-D-fructofuranose 6-phosphate(2-) + phosphate | intracellular | 3.1.3.11 | ESW3_2061 | -
MNXR39702_i: ADP:D-fructose-6-phosphate 1-phosphotransferase | H(+) + AMP + D-fructofuranose 1,6-bisphosphate(4-) ⇌ ADP + beta-D-fructofuranose 6-phosphate(2-) | intracellular | 2.7.1.146 | ESW3_2061 | -